Generic genome-scale metabolic model of Homo sapiens (QuantitativeBiology/ai-hackathon-humangem): Acylglycerides metabolism
Organism: Homo sapiens
20 reactions and 37 genes.

reaction | equation | compartment | EC | gene rule | PMID
lipoprotein lipase (chylomicron) | chylomicron -> chylomicron remnant + 77243 TAG-chylomicron pool | extracellular | 3.1.1.34, 3.1.1.23 | MGLL or ABHD12 or SDC1 or ABHD6 or LPL or GPIHBP1 | 3942763, 1279089, 5057882, 8728311, 16200213
triacylglycerol acylhydrolase | H2O + TAG-chylomicron pool -> 1,2-diacylglycerol-chylomicron pool + fatty acid-chylomicron pool | extracellular | 3.1.1.34 | LPL | -
1,2-diacyl-sn-glycerol acylhydrolase | 1,2-diacylglycerol-chylomicron pool + H2O -> 1-acylglycerol-chylomicron pool + fatty acid-chylomicron pool | extracellular | 3.1.1.3 | PNPLA4 or LIPE or PNPLA3 or LIPG or AADAC or DAGLA or DAGLB or LIPC or CEL or PNLIP or PNPLA2 or LIPF or PNLIPRP1 or PNLIPRP3 or PNLIPRP2 | 11040182, 1379598, 11812220, 15224187
1-acylglycerol acylhydrolase | 1-acylglycerol-chylomicron pool + H2O -> fatty acid-chylomicron pool + glycerol | cytosol | 3.1.1.23 | MGLL or ABHD12 or ABHD6 | 2318975, 15272052, 8526865, 889853, 9341166
1,2-diacyl-sn-glycerol acylhydrolase | 1,2-diacylglycerol-LD-PI pool + H2O -> 1-acylglycerol-LD-PI pool + H+ + fatty acid pool | cytosol | 3.1.1.3 | PNPLA4 or LIPE or PNPLA3 or LIPG or AADAC or DAGLA or DAGLB or LIPC or CEL or PNLIP or PNPLA2 or LIPF or PNLIPRP1 or PNLIPRP3 or PNLIPRP2 | 11812220, 15224187
1-acylglycerol acylhydrolase | 1-acylglycerol-LD-PI pool + H2O -> glycerol + H+ + fatty acid pool | cytosol | 3.1.1.23 | MGLL or ABHD12 or ABHD6 | 15272052, 8526865, 889853, 9341166
1,2-diacyl-sn-glycerol acylhydrolase | 1,2-diacylglycerol-LD-PC pool + H2O -> 1-acylglycerol-LD-PC pool + H+ + fatty acid pool | cytosol | 3.1.1.3 | PNPLA4 or LIPE or PNPLA3 or LIPG or AADAC or DAGLA or DAGLB or LIPC or CEL or PNLIP or PNPLA2 or LIPF or PNLIPRP1 or PNLIPRP3 or PNLIPRP2 | 11812220, 15224187
1-acylglycerol acylhydrolase | 1-acylglycerol-LD-PC pool + H2O -> glycerol + H+ + fatty acid pool | cytosol | 3.1.1.23 | MGLL or ABHD12 or ABHD6 | 15272052, 8526865, 889853, 9341166
1,2-diacyl-sn-glycerol acylhydrolase | 1,2-diacylglycerol-LD-PE pool + H2O -> 1-acylglycerol-LD-PE pool + H+ + fatty acid pool | cytosol | 3.1.1.3 | PNPLA4 or LIPE or PNPLA3 or LIPG or AADAC or DAGLA or DAGLB or LIPC or CEL or PNLIP or PNPLA2 or LIPF or PNLIPRP1 or PNLIPRP3 or PNLIPRP2 | 11812220, 15224187
1-acylglycerol acylhydrolase | 1-acylglycerol-LD-PE pool + H2O -> glycerol + H+ + fatty acid pool | cytosol | 3.1.1.23 | MGLL or ABHD12 or ABHD6 | 15272052, 8526865, 889853, 9341166
1,2-diacyl-sn-glycerol acylhydrolase | 1,2-diacylglycerol-LD-PS pool + H2O -> 1-acylglycerol-LD-PS pool + H+ + fatty acid pool | cytosol | 3.1.1.3 | PNPLA4 or LIPE or PNPLA3 or LIPG or AADAC or DAGLA or DAGLB or LIPC or CEL or PNLIP or PNPLA2 or LIPF or PNLIPRP1 or PNLIPRP3 or PNLIPRP2 | 11812220, 15224187
1-acylglycerol acylhydrolase | 1-acylglycerol-LD-PS pool + H2O -> glycerol + H+ + fatty acid pool | cytosol | 3.1.1.23 | MGLL or ABHD12 or ABHD6 | 15272052, 8526865, 889853, 9341166
1,2-diacyl-sn-glycerol acylhydrolase | 1,2-diacylglycerol-LD-SM pool + H2O -> 1-acylglycerol-LD-SM pool + H+ + fatty acid pool | cytosol | 3.1.1.3 | PNPLA4 or LIPE or PNPLA3 or LIPG or AADAC or DAGLA or DAGLB or LIPC or CEL or PNLIP or PNPLA2 or LIPF or PNLIPRP1 or PNLIPRP3 or PNLIPRP2 | 11812220, 15224187
1-acylglycerol acylhydrolase | 1-acylglycerol-LD-SM pool + H2O -> glycerol + H+ + fatty acid pool | cytosol | 3.1.1.23 | MGLL or ABHD12 or ABHD6 | 15272052, 8526865, 889853, 9341166
Acyl-CoA:glycerone-phosphate O-acyltransferase | DHAP + acyl-CoA pool -> acylglycerone-phosphate + CoA | cytosol | 2.3.1.42 | GNPAT | -
ATP:1,2-diacylglycerol 3-phosphotransferase | 1,2-diacylglycerol-LD-TAG pool + ATP -> ADP + H+ + phosphatidate-LD-TAG pool | cytosol | 2.7.1.107 | DGKG or DGKA or DGKD or DGKH or DGKB or DGKQ or DGKZ or DGKE or DGKI or DGKK | -
acyl-CoA:1,2-diacyl-sn-glycerol O-acyltransferase | 1,2-diacylglycerol-LD-TAG pool + acyl-CoA pool -> CoA + TAG-LD pool | cytosol | 2.3.1.20, 2.3.1.22 | DGAT2 or MOGAT3 or MOGAT1 or MOGAT2 or DGAT1 | 9789033
triacylglycerol acylhydrolase | H2O + TAG-LD pool -> 1,2-diacylglycerol-LD-TAG pool + H+ + fatty acid pool | cytosol | 3.1.1.3 | PNPLA4 or LIPE or PNPLA3 or LIPG or AADAC or DAGLA or DAGLB or LIPC or CEL or PNLIP or PNPLA2 or LIPF or PNLIPRP1 or PNLIPRP3 or PNLIPRP2 | 11812220, 15224187
1,2-diacyl-sn-glycerol acylhydrolase | 1,2-diacylglycerol-LD-TAG pool + H2O -> 1-acylglycerol-LD-TG1 pool + H+ + fatty acid pool | cytosol | 3.1.1.3 | PNPLA4 or LIPE or PNPLA3 or LIPG or AADAC or DAGLA or DAGLB or LIPC or CEL or PNLIP or PNPLA2 or LIPF or PNLIPRP1 or PNLIPRP3 or PNLIPRP2 | 11812220, 15224187
1-acylglycerol acylhydrolase | 1-acylglycerol-LD-TG1 pool + H2O -> glycerol + H+ + fatty acid pool | cytosol | 3.1.1.23 | MGLL or ABHD12 or ABHD6 | 15272052, 8526865, 889853, 9341166